Nucleotide sugar metabolism in Salmonella enterica subsp enterica serovar Agona str 39 O 03
Subsystem of AGORA2 Salmonella enterica subsp enterica serovar Agona str 39 O 03, a genome-scale metabolic model of Salmonella enterica subsp enterica serovar Agona str 39 O 03, version 2.01. It holds 6 reactions and 14 genes.

1. GTP:alpha-D-glucose-1-phosphate guanylyltransferase
   D-Glucose 1-phosphate + GTP + H+ -> GDP-glucose + Diphosphate  (cytosol)
   Genes: WP_000011576.1 or SA39_RS17190

2. CDP-3,6-dideoxy-D-glucose 2-epimerase
   CDP-3,6-dideoxy-D-glucose <-> CDP-3,6-dideoxy-D-mannose  (cytosol)
   Genes: SA39_RS13605

3. ADP:glucose-1-phosphate adenylyltransferase
   ADP + D-Glucose 1-phosphate + H+ <-> ADP alpha-D-glucoside(2-) + phosphate  (cytosol)
   Genes: WP_001092269.1

4. Glucose-1-Phosphate Thymidylyltransferase, EC 2.7.7.24
   dTTP + D-Glucose 1-phosphate + H+ -> dTDP-glucose(2-) + Diphosphate  (cytosol)
   Genes: SA39_RS10075 or WP_000857531.1 or WP_000676080.1 or SA39_RS13620
   MetaNetX MNXR69063

5. DTDPglucose 4, 6-Dehydratase, EC 4.2.1.46
   dTDP-glucose(2-) -> dTDP-4-dehydro-6-deoxy-alpha-D-glucose(2-) + H2O  (cytosol)
   Genes: WP_000697849.1 or WP_058806141.1 or SA39_RS13615 or SA39_RS10065
   MetaNetX MNXR5009

6. ATP:D-ribose-5-phosphate 1-phosphotransferase
   ATP + alpha-D-Ribose 5-phosphate <-> ADP + H+ + D-Ribose 1,5-bisphosphate  (cytosol)
   Genes: SA39_RS19660 or WP_000068097.1